One subsystem of Model Exported from COBRA Toolbox (emilpaulitz/PCM), a genome-scale metabolic model of an organism or community that the file does not name: 7 reactions and 7 genes.

1. 13-lipoperoxidase, EC 1.13.11.12
   O2, oxygen [chloroplast] + [FA0101] FA 18:3(9Z,12Z,15Z) [chloroplastMembrane] + 0.38105 prot_G00401 [chloroplast] => [FA0200] FA 18:3;O2 [(9Z,11E,15Z)-(13S)-Hydroperoxyoctadeca-9,11,15-trienoate] [chloroplastMembrane]
   Genes: ATTanz_1_1G59730

2. Allene oxide synthase, EC 4.2.1.92
   [FA0200] FA 18:3;O2 [(9Z,11E,15Z)-(13S)-Hydroperoxyoctadeca-9,11,15-trienoate] [chloroplastMembrane] + 0.0252066 prot_G01375 [chloroplast] => [FA0200] FA 18:4;O [(9Z)-(13S)-12,13-Epoxyoctadeca-9,11,15-trienoate] [chloroplastMembrane] + H2O, water [chloroplast]
   Genes: ATTanz_1_5G42780

3. Allene oxide cyclase, EC 5.3.99.6
   [FA0200] FA 18:4;O [(9Z)-(13S)-12,13-Epoxyoctadeca-9,11,15-trienoate] [chloroplastMembrane] + 0.0862074 prot_G00661 [chloroplast] => [FA0201] FA 18:4;O [(15Z)-12-Oxophyto-10,15-dienoate] [chloroplastMembrane]
   Genes: ATTanz_1_3G34730

4. Allene oxide cyclase, EC 5.3.99.6
   [FA0200] FA 18:4;O [(9Z)-(13S)-12,13-Epoxyoctadeca-9,11,15-trienoate] [chloroplastMembrane] + 0.0854074 prot_G00881 [chloroplast] => [FA0201] FA 18:4;O [(15Z)-12-Oxophyto-10,15-dienoate] [chloroplastMembrane]
   Genes: ATTanz_1_3G34740

5. Allene oxide cyclase, EC 5.3.99.6
   [FA0200] FA 18:4;O [(9Z)-(13S)-12,13-Epoxyoctadeca-9,11,15-trienoate] [chloroplastMembrane] + 0.0878963 prot_G00878 [chloroplast] => [FA0201] FA 18:4;O [(15Z)-12-Oxophyto-10,15-dienoate] [chloroplastMembrane]
   Genes: ATTanz_1_3G34750

6. 13-lipoperoxidase, EC 1.13.11.12
   O2, oxygen [chloroplast] + [FA0101] FA 18:3(9Z,12Z,15Z) [chloroplastMembrane] + 0.382361 prot_G00349 [chloroplast] => [FA0200] FA 18:3;O2 [(9Z,11E,15Z)-(13S)-Hydroperoxyoctadeca-9,11,15-trienoate] [chloroplastMembrane]
   Genes: ATTanz_1_1G64450

7. 13-lipoperoxidase, EC 1.13.11.12
   O2, oxygen [chloroplast] + [FA0101] FA 18:3(9Z,12Z,15Z) [chloroplastMembrane] + 0.372196 prot_G00915 [chloroplast] => [FA0200] FA 18:3;O2 [(9Z,11E,15Z)-(13S)-Hydroperoxyoctadeca-9,11,15-trienoate] [chloroplastMembrane]
   Genes: ATTanz_1_3G41570

Subsystem: MetaCyc:jasmonic acid biosynthesis